One subsystem of modelPP_galactosidase (edkerk/pcSecYeastSpecies), a genome-scale metabolic model of Komagataella phaffii GS115: 5 reactions.
The model file names no subsystems; reactions are grouped by the subsystem or pathway that their identifiers have in BiGG, VMH, KEGG or MetaCyc, so a group may be only a fragment of its pathway.

1. CO2 vacuolar transport
   CO2 [cytoplasm] <=> CO2 [vacuole]

2. glucose transport, vacuolar
   D-Glucose [cytoplasm] <=> D-Glucose [vacuole]

3. H2O transport, vacuolar
   H2O [cytoplasm] <=> H2O [vacuole]

4. trehalose vacuolar transport via proton symport
   H+ [cytoplasm] + Trehalose [cytoplasm] <=> Trehalose [vacuole] + H+ [vacuole]

5. Glycogen vacuolar 'transport' via autophagy
   Glycogen [cytoplasm] => Glycogen [vacuole]

Subsystem: Transport, Vacuolar